A KEGG organism pathway
Organism: Geobacillus sp. Y412MC61 (Prokaryotes > Bacteria > Bacilli > Geobacillus)
The steps and any description are KEGG's general ones. This genome's genes are matched to them by orthology.

Reaction sequence 1
1) UDP-glucose => UDP-glucuronate. UDP-glucose + H2O + 2 NAD+ <=> UDP-glucuronate + 2 NADH + 2 H+ (R00286, EC 1.1.1.22). Catalysed by UDPglucose 6-dehydrogenase: GYMC61_1642, GYMC61_3344.
2) UDP-glucuronate <=> UDP-D-galacturonate (R01385, EC 5.1.3.6). Catalysed by UDP-glucuronate 4-epimerase: GYMC61_0834.

Further reactions
Ascorbate => L-Ascorbate 6-phosphate. Protein N(pi)-phospho-L-histidine + Ascorbate <=> Protein histidine + L-Ascorbate 6-phosphate (R07671, EC 2.7.1.194). Catalysed by ascorbate PTS system EIIA or EIIAB component: GYMC61_2933; ascorbate PTS system EIIB component: GYMC61_2932; ascorbate PTS system EIIC component: GYMC61_2931.
L-Ribulose 5-phosphate <=> D-Xylulose 5-phosphate (R05850, EC 5.1.3.4). Catalysed by L-ribulose-5-phosphate 4-epimerase: GYMC61_2736.
D-Glucuronolactone <=> D-Glucarate. D-Glucuronolactone + NAD+ + 2 H2O <=> D-Glucarate + NADH + H+ (R02957, EC 1.2.1.3). Catalysed by aldehyde dehydrogenase (NAD+): GYMC61_1054, GYMC61_2307, GYMC61_2862.
2,5-Dioxopentanoate <=> 2-Oxoglutarate. 2,5-Dioxopentanoate + NADP+ + H2O <=> 2-Oxoglutarate + NADPH + H+ (R00264, EC 1.2.1.3). Catalysed by aldehyde dehydrogenase (NAD+): GYMC61_1054, GYMC61_2307, GYMC61_2862.

The pathway described above: Ascorbate and aldarate metabolism - Geobacillus sp. Y412MC61
KEGG pathway gyc00053
Class: Metabolism > Carbohydrate metabolism

Modules complete in this genome
UDP-GlcA/GalA biosynthesis, UDP-Glc => UDP-GlcA => UDP-GalA (M00999)
